Fatty acid biosynthesis in an organism or community that the file does not name
Subsystem of bc1009 (lanl/metconsin), a genome-scale metabolic model of an organism or community that the file does not name. It holds 5 reactions and 3 genes.
The model file names no subsystems; reactions are grouped by the subsystem or pathway that their identifiers have in BiGG, VMH, KEGG or MetaCyc, so a group may be only a fragment of its pathway.

1. biotin-carboxyl-carrier-protein:carbon-dioxide ligase (ADP-forming) (rxn06672_c0), EC 6.3.4.14
   ATP + H2CO3 + Holo-[carboxylase] => ADP + Phosphate + H+ + Carboxybiotin-carboxyl-carrier protein  (cytosol)
   Genes: BBIDGCOI_07689 and BBIDGCOI_04798

2. Malonyl-CoA:[acyl-carrier-protein] S-malonyltransferase (rxn05465_c0), EC 2.3.1.85, 2.3.1.39, 2.3.1.86
   H+ + Malonyl-CoA + ACP <=> CoA + Malonyl-acyl-carrierprotein-  (cytosol)
   Genes: BBIDGCOI_05863

3. acetyl-CoA:[acyl-carrier-protein] S-acetyltransferase (rxn05349_c0), EC 2.3.1.180, 2.3.1.179, 2.3.1.38, 2.3.1.86, 2.3.1.85
   Acetyl-CoA + ACP <=> CoA + Acetyl-ACP  (cytosol)
   Genes: BBIDGCOI_05863

4. Tetradecanoyl-[acyl-carrier protein]:malonyl-CoA C-acyltransferase(decarboxylating, oxoacyl- and enoyl-reducing and thioester-hydrolysing) (rxn05351_c0), EC 2.3.1.85, 1.3.1.10
   Myristoyl-ACP + NADP => NADPH + (2E)-Tetradecenoyl-[acp] + 2 H+  (cytosol)

5. (3R)-3-Hydroxypalmitoyl-[acyl-carrier-protein] hydro-lyase (rxn05335_c0), EC 2.3.1.85, 4.2.1.61, 4.2.1.59, 2.3.1.86
   H2O + (2E)-Tetradecenoyl-[acp] => HMA  (cytosol)